AGORA2 Helicobacter pylori HP250ASii: Heme synthesis
Organism: Helicobacter pylori HP250ASii
8 reactions and 8 genes.
Reactions are grouped by the subsystem they have in other AGORA2 strains.

- Fe2+ + Protoporphyrin → 2 H+ + Protoheme in the cytoplasm. Ferrochelatase, Cytosol, encoded by HMPREF1442_RS07930.
- L-Glutamate 1-semialdehyde ⇌ 5-Amino-4-oxopentanoate in the cytoplasm. glutamate-1-semialdehyde aminotransferase (EC 5.4.3.8), encoded by HMPREF1442_RS04260.
- 2 5-Amino-4-oxopentanoate → 2 H2O + H+ + Porphobilinogen in the cytoplasm. Porphobilinogen Synthase (EC 4.2.1.24), encoded by HMPREF1442_RS06910.
- H2O + 4 Porphobilinogen → Hydroxymethylbilane + 4 Ammonium in the cytoplasm. Hydroxymethylbilane Synthase (EC 2.5.1.61, 4.3.1.8), encoded by HMPREF1442_RS04605.
- Hydroxymethylbilane → H2O + Uroporphyrinogen III in the cytoplasm. Uroporphyrinogen-Iii Synthase (EC 4.2.1.75), encoded by HMPREF1442_RS03150 or WP_001949390.1.
- 4 H+ + Uroporphyrinogen III → 4 CO2 + Coproporphyrinogen III in the cytoplasm. Uroporphyrinogen Decarboxylase (Uroporphyrinogen Iii) (EC 4.1.1.37), encoded by HMPREF1442_RS05275.
- Coproporphyrinogen III + 2 H+ + O2 → 2 CO2 + 2 H2O + Protoporphyrinogen IX in the cytoplasm. Coproporphyrinogen Oxidase (O2 Required) (EC 1.3.3.3), encoded by HMPREF1442_RS03140.
- UroporphyrinogenI + 4 H+ → 4 CO2 + Coproporphyrinogen I in the cytoplasm. uroporphyrinogen decarboxylase (uroporphyrinogen I) (EC 4.1.1.37), encoded by HMPREF1442_RS05275.